One subsystem of S59_minglc_871_04-11-2021 (andreas-wagner-uzh/community-assembly-2022), a genome-scale metabolic model of an organism or community that the file does not name: 3 reactions.
The model file names no subsystems; reactions are grouped by the subsystem or pathway that their identifiers have in BiGG, VMH, KEGG or MetaCyc, so a group may be only a fragment of its pathway.

reaction | equation | compartment | EC | gene rule | PMID
N-Acetyl-L-aspartate amidohydrolase | H2O + N-Acetyl-L-aspartate → Acetate + L-Aspartate | cytosol | - | - | -
N-Carbamoyl-L-aspartate amidohydrolase | H2O + cbasp → CO2 + NH3 + L-Aspartate | cytosol | - | - | -
L-1-Pyrroline-5-carboxylate:NAD+ oxidoreductase | 2 H2O + NADP + 1pyr5c → NADPH + L-Glutamate + H+ | cytosol | - | - | -

Subsystem: Alanine, aspartate and glutamate metabolism